One subsystem of Pseudomonas_aeruginosa_BLD16_1_SEED_model (liaochen1988/Source_code_for_Pseudomonas_Metabolomics_Paper), a genome-scale metabolic model of Pseudomonas aeruginosa: 10 reactions and 14 genes.
The model file names no subsystems; reactions are grouped by the subsystem or pathway that their identifiers have in BiGG, VMH, KEGG or MetaCyc, so a group may be only a fragment of its pathway.

1. (S)-3-Hydroxybutanoyl-CoA:NADP+ oxidoreductase, EC 1.1.1.157
   NADP + (S)-3-Hydroxybutyryl-CoA ⇌ NADPH + H+ + Acetoacetyl-CoA  (cytosol_0)
   Genes: fig|287.6642.peg.4106 or fig|287.6642.peg.4106

2. benzoate 1,2-dioxygenase, EC 1.14.12.10
   NADH + O2 + H+ + Benzoate → NAD + cis-1,2-dihydroxybenzoate  (cytosol_0)
   Genes: fig|287.6642.peg.3015 or (fig|287.6642.peg.3020 or fig|287.6642.peg.3014)

3. 1R 6S 1 6 dihydroxycyclohexa 2 4 diene 1 carboxylate NAD oxidoreductase decarboxylating, EC 1.3.1.25
   NAD + cis-1,2-dihydroxybenzoate → NADH + CO2 + Catechol  (cytosol_0)
   Genes: fig|287.6642.peg.3017

4. Catechol:oxygen 1,2-oxidoreductase(decyclizing), EC 1.13.11.1
   O2 + Catechol → 2 H+ + cis,cis-Muconate  (cytosol_0)
   Genes: fig|287.6642.peg.3026 or fig|287.6642.peg.3026

5. Protocatechuate:oxygen 3,4-oxidoreductase (decyclizing), EC 1.13.11.3
   O2 + Protocatechuate → 2 H+ + 3-Carboxy-cis,cis-muconate  (cytosol_0)
   Genes: fig|287.6642.peg.169 or fig|287.6642.peg.168

6. 2-Carboxy-2,5-dihydro-5-oxofuran-2-acetate lyase (decyclizing), EC 5.5.1.2
   4-Carboxymuconolactone ⇌ H+ + 3-Carboxy-cis,cis-muconate  (cytosol_0)
   Genes: fig|287.6642.peg.253

7. rxn03871, EC 3.1.2.-
   H2O + 2-Oxocyclohexane-1-carbonyl-CoA ⇌ 2 H+ + Pimeloyl-CoA  (cytosol_0)
   Genes: fig|287.6642.peg.1453

8. 4-Carboxymuconolactone carboxy-lyase, EC 4.1.1.44
   H+ + 4-Carboxymuconolactone → CO2 + 3-oxoadipate-enol-lactone  (cytosol_0)
   Genes: fig|287.6642.peg.5362 or fig|287.6642.peg.255

9. 4-Carboxymethylbut-3-en-4-olide enol-lactonohydrolase, EC 3.1.1.24
   H2O + 3-oxoadipate-enol-lactone → H+ + 3-Oxoadipate  (cytosol_0)
   Genes: fig|287.6642.peg.254 or fig|287.6642.peg.549

10. rxn03898, EC 1.14.12.10
   NADPH + O2 + H+ + Benzoate → NADP + cis-1,2-dihydroxybenzoate  (cytosol_0)
   Genes: fig|287.6642.peg.3015 or (fig|287.6642.peg.3020 or fig|287.6642.peg.3014)

Subsystem: Benzoate degradation